Methionine and cysteine metabolism in Mycoplasma pneumoniae 309
Subsystem of AGORA 1.03 Mycoplasma pneumoniae 309, a genome-scale metabolic model of Mycoplasma pneumoniae 309. It holds 3 reactions and 1 gene.

- S-Adenosyl-L-homocysteine + Water <-> Adenosine + L-homocysteine in the cytosol. Adenosylhomocysteinase, no gene assigned.
- 5-Methyltetrahydrofolate + L-homocysteine <-> proton + L-methionine + 5,6,7,8-Tetrahydrofolate in the cytosol. 5-MethyltetrahydrofolateL-homocysteine S-methyltransferase, no gene assigned.
- ATP + Water + L-methionine -> S-Adenosyl-L-methionine + hydrogenphosphate + Diphosphate in the cytosol. Methionine Adenosyltransferase (EC 2.5.1.6), encoded by g.24310.CDS.43.